IMP synthesis in Arabidopsis thaliana
Subsystem of Arnold2014_WT_Cntl_Loopless_Cyclic_D0 (HAHerrmann/FluxSamplingCol0Fum2), a genome-scale metabolic model of Arabidopsis thaliana. It holds 10 reactions and 12 genes.

- H2O, water + 5-Phosphoribosyl 1-pyrophosphate + Glutamine → Diphosphate, Pyrophosphate + 5-Phospho-beta-D-ribosylamine + H+, proton + Glutamate in the chloroplast. ATase_h (EC 2.4.2.14), encoded by ASE1 or ASE2 or ASE3. Closed in the default model.
- H+, proton + 1-(5-Phosphoribosyl)-4-(N-succino-carboxamide)-5-aminoimidazole → 5-Amino-1-(5-Phospho-D-ribosyl)imidazole-4-carboxamide + Fumarate in the chloroplast. Adenylo-SCA lyase (EC 4.3.2.2), encoded by AT4G18440 or AT1G36280. Closed in the default model.
- 5-Amino-1-(5-Phospho-D-ribosyl)imidazole-4-carboxamide + 10-Formyltetrahydrofolate → 5,6,7,8-Tetrahydrofolate + 5-phosphoribosyl-5-formamido-4-imidazole carboxamide + 2 H+, proton in the chloroplast. AICAR formyltransferase (EC 2.1.2.3), encoded by AT2G35040. Closed in the default model.
- 5-phosphoribosyl-5-formamido-4-imidazole carboxamide → Inosine 5-phosphate + H2O, water in the chloroplast. IMP cyclohydrolase (EC 3.5.4.10), encoded by AT2G35040. Closed in the default model.
- H2O, water + ATP + 5-Phospho-D-ribosyl-N-formylglycineamide + Glutamine → ADP + 5-Phospho-D-ribosyl-N-formylglycineamidine + 2 H+, proton + Glutamate + Orthophosphate in the chloroplast. FGAM synthase (EC 6.3.5.3), encoded by PUR4. Closed in the default model.
- 5-Phospho-D-ribosyl-N-formylglycineamidine + ATP → 5-Aminoimidazole ribonucleotide + ADP + Orthophosphate + H+, proton in the chloroplast. FGAM cyclo-ligase (EC 6.3.3.1), encoded by PUR5. Closed in the default model.
- CO2, carbon dioxide + 5-Aminoimidazole ribonucleotide → H+, proton + 4-Carboxyaminoimidazole ribonucleotide in the chloroplast. AIR carboxylase (EC 4.1.1.21), encoded by AT2G37690. Closed in the default model.
- 4-Carboxyaminoimidazole ribonucleotide + Aspartate + ATP → ADP + Orthophosphate + H+, proton + 1-(5-Phosphoribosyl)-4-(N-succino-carboxamide)-5-aminoimidazole in the chloroplast. SAICAR synthase (EC 6.3.2.6), encoded by PUR7. Closed in the default model.
- 5-Phospho-beta-D-ribosylamine + ATP + Glycine → ADP + 5-Phospho-D-ribosylglycineamide + Orthophosphate + H+, proton in the chloroplast. PRA-Gly ligase (EC 6.3.4.13), encoded by PUR2. Closed in the default model.
- 10-Formyltetrahydrofolate + 5-Phospho-D-ribosylglycineamide → 5-Phospho-D-ribosyl-N-formylglycineamide + 5,6,7,8-Tetrahydrofolate + 2 H+, proton in the chloroplast. GAR formyltransferase (EC 2.1.2.2), encoded by AT1G31220. Closed in the default model.

Genes: ASE1, ASE2, ASE3, PUR2, AT1G31220, PUR4, PUR5, AT2G37690, PUR7, AT4G18440, AT1G36280, AT2G35040